One subsystem of AGORA2 Acinetobacter baumannii IS 123, a genome-scale metabolic model of Acinetobacter baumannii IS 123, version 2.01: 18 reactions and 23 genes.

1. 3-deoxy-D-arabino-heptulosonate 7-phosphate synthetase, EC 4.1.2.15
   D-Erythrose 4-phosphate + H2O + Phosphoenolpyruvate → 2-Dehydro-3-deoxy-D-arabino-heptonate 7-phosphate + phosphate  (cytosol)
   Genes: ACINIS123_RS21640 and unknown genes
   MetaNetX MNXR1486

2. 3-dehydroquinate synthase, EC 4.2.3.4
   2-Dehydro-3-deoxy-D-arabino-heptonate 7-phosphate → 3-Dehydroquinate + phosphate  (cytosol)
   MetaNetX MNXR1594

3. 3-dehydroquinate dehydratase, irreversible, EC 4.2.1.10
   3-Dehydroquinate → 3-Dehydroshikimate + H2O  (cytosol)
   Genes: ACINIS123_RS21520 or ACINIS123_RS22185
   MetaNetX MNXR55233

4. 3-Dehydroshikimate hydro-lyase, EC 4.2.1.118
   3-Dehydroshikimate → Protocatechuate + H2O  (cytosol)
   Genes: ACINIS123_RS21515
   MetaNetX MNXR68718

5. shikimate dehydrogenase, EC 1.1.1.25
   3-Dehydroshikimate + H+ + NADPH ⇌ NADP+ + Shikimate  (cytosol)
   Genes: ACINIS123_RS14535
   MetaNetX MNXR55917

6. shikimate kinase, EC 2.7.1.71
   ATP + Shikimate → ADP + H+ + Shikimate 5-phosphate  (cytosol)
   Genes: 903899.3.2035_1.peg
   MetaNetX MNXR4842

7. 3-phosphoshikimate 1-carboxyvinyltransferase, EC 2.5.1.19
   Phosphoenolpyruvate + Shikimate 5-phosphate ⇌ 5-O-(1-Carboxyvinyl)-3-phosphoshikimate + phosphate  (cytosol)
   Genes: 903899.3.3790_23_6.peg
   MetaNetX MNXR4464

8. chorismate synthase, EC 4.2.3.5
   5-O-(1-Carboxyvinyl)-3-phosphoshikimate → chorismate + phosphate  (cytosol)
   Genes: 903899.3.289_9.peg
   MetaNetX MNXR1160

9. chorismate mutase, EC 5.4.99.5
   chorismate → Prephenate  (cytosol)
   Genes: 903899.3.3791_10_13.peg
   MetaNetX MNXR1159

10. L-arogenate:2-oxoglutarate aminotransferase, EC 2.6.1.57
   L-Arogenate + Oxaloacetate ⇌ L-aspartate + Prephenate  (cytosol)
   Genes: 903899.3.2217_21.peg or 903899.3.2283_21.peg or 903899.3.2550_21.peg or 903899.3.2567_21.peg or 903899.3.3003_16.peg or 903899.3.3150_21.peg or 903899.3.3524_21.peg or 903899.3.3811_21.peg or 903899.3.722_20.peg or 903899.3.935_21.peg
   MetaNetX MNXR8691

11. prephenate dehydratase, EC 4.2.1.51
   H+ + Prephenate → CO2 + H2O + keto-phenylpyruvate  (cytosol)
   Genes: 903899.3.3791_10_13.peg
   MetaNetX MNXR4404

12. Phenylalanine Transaminase, EC 2.6.1.1, 2.6.1.42, 2.6.1.5, 2.6.1.57, 2.6.1.58, 2.6.1.9
   2-Oxoglutarate + L-phenylalanine ⇌ L-glutamate + keto-phenylpyruvate  (cytosol)
   Genes: 903899.3.2217_21.peg or 903899.3.2283_21.peg or 903899.3.2550_21.peg or 903899.3.2567_21.peg or 903899.3.3003_16.peg or 903899.3.3150_21.peg or 903899.3.3524_21.peg or 903899.3.3811_21.peg or 903899.3.722_20.peg or 903899.3.935_21.peg
   Rhea 25155; KEGG R00694; MetaNetX MNXR102631

13. Phenylpyruvate:Oxygen Oxidoreductase (Hydroxylating, Decarboxylating), EC 1.13.11.27
   O2 + keto-phenylpyruvate → 2-Hydroxyphenylacetate + CO2  (cytosol)
   Genes: ACINIS123_RS16025
   Rhea 31110; KEGG R01372; MetaNetX MNXR103126

14. Quinate:pyrroloquinoline-quinone 5-oxidoreductase, EC 1.1.99.25
   Pyrroloquinoline-quinone + Quinate → 3-Dehydroquinate + Reduced pyrroloquinoline-quinone  (cytosol)
   Genes: ACINIS123_RS21505
   MetaNetX MNXR84091

15. Phenylacetaldehyde:NAD+ Oxidoreductase Phenylalanine Metabolism Styrene Degradation, EC 1.2.1.5
   H2O + NAD+ + phenylacetaldehyde → 2 H+ + NADH + phenylacetate  (cytosol)
   Genes: ACINIS123_RS21375
   MetaNetX MNXR652

16. Phenylacetate Coenzyme A Ligase, EC 6.2.1.30
   ATP + CoA + phenylacetate → AMP + phenylacetyl-CoA(4-) + Diphosphate  (cytosol)
   Genes: ACINIS123_RS16820
   Rhea 20959; KEGG R02539; MetaNetX MNXR102315

17. predicted multicomponent oxygenase/reductase subunit for phenylacetic acid degradation, EC 1.14.13.149
   H2O + O2 + phenylacetyl-CoA(4-) → cis-dihydrodiol derivative of phenylacetyl-CoA  (cytosol)

18. Beta-ketoadipyl-CoA thiolase, EC 2.3.1.16
   CoA + cis-dihydrodiol derivative of phenylacetyl-CoA + H2O → Acetyl-CoA + 3-hydroxyadipyl-CoA  (cytosol)

Genes: 903899.3.3791_10_13.peg, 903899.3.289_9.peg, ACINIS123_RS21640, ACINIS123_RS21520, ACINIS123_RS22185, ACINIS123_RS21515, 903899.3.2217_21.peg, 903899.3.2283_21.peg, 903899.3.2550_21.peg, 903899.3.2567_21.peg, 903899.3.3003_16.peg, 903899.3.3150_21.peg, 903899.3.3524_21.peg, 903899.3.3811_21.peg, 903899.3.722_20.peg, 903899.3.935_21.peg, ACINIS123_RS16820, ACINIS123_RS16025, 903899.3.3790_23_6.peg, ACINIS123_RS21505, ACINIS123_RS14535, 903899.3.2035_1.peg, ACINIS123_RS21375

Subsystem: Phenylalanine metabolism